MetaCyc:photorespiration I in an organism or community that the file does not name
Subsystem of Model Exported from COBRA Toolbox (emilpaulitz/PCM), a genome-scale metabolic model of an organism or community that the file does not name. It holds 3 reactions and 6 genes.

1. RuBisCO (RBO_h), EC 4.1.1.39
   O2, oxygen + Ribulose 1,5-bisphosphate + 3 rubisco carboxylation/oxygenation constraint → 2 H+, proton + 3-Phosphoglycerate + 2-Phosphoglycolate  (chloroplast)
   Genes: (rbcL_GeneID:30863238_ribulose and (lcl_SMMG02000005.1_prot_KAA3474601.1_1588 or lcl_SMMG02000005.1_prot_KAA3474602.1_1587)) or (rbcL_GeneID:30863238_ribulose and At5g38410) or (rbcL_GeneID:30863238_ribulose and (lcl_SMMG02000005.1_prot_KAA3474601.1_1588 or lcl_SMMG02000005.1_prot_KAA3474602.1_1587)) or (rbcL_GeneID:30863238_ribulose and (lcl_SMMG02000005.1_prot_KAA3474601.1_1588 or lcl_SMMG02000005.1_prot_KAA3474602.1_1587 or lcl_SMMG02000010.1_prot_KAA3459103.1_431))

2. 2-phosphoglycolate phosphohydrolase (R01334), EC 3.1.3.18
   H2O, water + 2-Phosphoglycolate → Orthophosphate + Glycolate  (chloroplast)
   Genes: lcl_SMMG02000011.1_prot_KAA3457111.1_543

3. D-glycerate:NAD+ 2-oxidoreductase (R01388), EC 1.1.1.26, 1.1.1.29, 1.1.1.81
   NAD+ + Glycerate ⇌ NADH + Hydroxypyruvate  (chloroplast)
   Note: Imported from aragem model, gpr from Uniprot